Glycolysis / Gluconeogenesis in Paracoccus denitrificans
Subsystem of Paracoccus_lumpedNitrification_completeMedia (Riemer1818/cattlelyst_models_2021), a genome-scale metabolic model of Paracoccus denitrificans. It holds 23 reactions and 56 genes.
The model file names no subsystems; reactions are grouped by the subsystem or pathway that their identifiers have in BiGG, VMH, KEGG or MetaCyc, so a group may be only a fragment of its pathway.

- ATP + Oxaloacetate => ADP + CO2 + Phosphoenolpyruvate in the cytosol_0. ATP oxaloacetate carboxy lyase transphosphorylatingphosphoenolpyruvate forming (EC 4.1.1.49), encoded by fig|266.10.peg.3693.
- Oxaloacetate + ITP <=> CO2 + Phosphoenolpyruvate + IDP in the cytosol_0. ITP oxaloacetate carboxy lyase adding ITP phosphoenolpyruvate forming (EC 4.1.1.32), encoded by fig|266.10.peg.2036.
- ATP + Pyruvate <=> ADP + Phosphoenolpyruvate + H+ in the cytosol_0. ATP pyruvate 2 O phosphotransferase (EC 2.7.1.40), encoded by fig|266.10.peg.5055.
- 2-Phospho-D-glycerate <=> H2O + Phosphoenolpyruvate in the cytosol_0. 2 phospho D glycerate hydro lyase phosphoenolpyruvate forming (EC 4.2.1.11), encoded by fig|266.10.peg.1060 or fig|266.10.peg.2144 or fig|266.10.peg.1646 or fig|266.10.peg.4047 or fig|266.10.peg.4015.
- Oxaloacetate + GTP => CO2 + GDP + Phosphoenolpyruvate in the cytosol_0. GTP oxaloacetate carboxy lyase adding GTPphosphoenolpyruvate forming (EC 4.1.1.32), encoded by fig|266.10.peg.2036.
- NAD + L-Lactate <=> NADH + Pyruvate + H+ in the cytosol_0. (S)-Lactate:NAD+ oxidoreductase (EC 1.1.1.27), encoded by fig|266.10.peg.1044 or fig|266.10.peg.4847 or fig|266.10.peg.685 or fig|266.10.peg.702 or fig|266.10.peg.702 or fig|266.10.peg.685 or fig|266.10.peg.4847 or fig|266.10.peg.1044.
- Pyruvate + TPP + H+ => CO2 + 2-Hydroxyethyl-ThPP in the cytosol_0. pyruvate thiamin diphosphate acetaldehydetransferase decarboxylating (EC 1.2.4.1, 2.2.1.6, 4.1.1.1), encoded by (fig|266.10.peg.4944 and fig|266.10.peg.4943) or (fig|266.10.peg.1962 and fig|266.10.peg.1963) or fig|266.10.peg.2836.
- Lipoamide + 2-Hydroxyethyl-ThPP <=> TPP + S-Acetyldihydrolipoamide in the cytosol_0. 2-(alpha-Hydroxyethyl)thiamine diphosphate:lipoamide (EC 1.2.4.1), encoded by fig|266.10.peg.1963 and fig|266.10.peg.1962.
- Acetyl-CoA + Dihydrolipoamide <=> CoA + S-Acetyldihydrolipoamide in the cytosol_0. acetyl-CoA:enzyme N6-(dihydrolipoyl)lysine S-acetyltransferase (EC 2.3.1.12), encoded by fig|266.10.peg.1961 or fig|266.10.peg.3352.
- 2 H+ + 2 Glucose-1-phosphate <=> D-Glucose + alpha-D-glucose-1,6-biphosphate in the cytosol_0. D-Glucose-1-phosphate:D-glucose-1-phosphate 6-phosphotransferase (EC 2.7.1.41), encoded by fig|266.10.peg.688 or fig|266.10.peg.663.
- D-Glucose <=> beta-D-Glucose in the cytosol_0. D glucose 1 epimerase (EC 5.1.3.3), encoded by fig|266.10.peg.2513.
- ATP + beta-D-Glucose <=> ADP + H+ + beta-D-Glucose 6-phosphate in the cytosol_0. ATP beta D glucose 6 phosphotransferase (EC 2.7.1.1, 2.7.1.2), encoded by fig|266.10.peg.1082.
- beta-D-Glucose 6-phosphate <=> D-fructose-6-phosphate in the cytosol_0. beta-D-Glucose 6-phosphate ketol-isomerase (EC 5.3.1.9), encoded by fig|266.10.peg.1393.
- D-glucose-6-phosphate <=> beta-D-Glucose 6-phosphate in the cytosol_0. alpha-D-Glucose 6-phosphate ketol-isomerase (EC 5.1.3.15, 5.3.1.9), encoded by fig|266.10.peg.1393.
- 2-Phospho-D-glycerate <=> 3-Phosphoglycerate in the cytosol_0. 2-Phospho-D-glycerate 2,3-phosphomutase (EC 5.4.2.1, 5.4.2.11, 5.4.2.12), encoded by fig|266.10.peg.4862 or fig|266.10.peg.2377.
- ATP + 3-Phosphoglycerate <=> ADP + 1,3-Bisphospho-D-glycerate in the cytosol_0. ATP:3-phospho-D-glycerate 1-phosphotransferase (EC 2.7.2.3), encoded by fig|266.10.peg.1429.
- NAD + Phosphate + Glyceraldehyde3-phosphate <=> NADH + H+ + 1,3-Bisphospho-D-glycerate in the cytosol_0. D-Glyceraldehyde-3-phosphate:NAD+ oxidoreductase(phosphorylating) (EC 1.2.1.12, 1.2.1.59), encoded by fig|266.10.peg.3622 or fig|266.10.peg.4009.
- H+ + 1,3-Bisphospho-D-glycerate <=> DPG in the cytosol_0. 3 phospho D glycerate 1 2 phosphomutase (EC 5.4.2.1, 5.4.2.4), encoded by fig|266.10.peg.4947 or fig|266.10.peg.4692.
- NADPH + H+ + 1,3-Bisphospho-D-glycerate => NADP + Phosphate + Glyceraldehyde3-phosphate in the cytosol_0. D-Glyceraldehyde-3-phosphate:NADP+ oxidoreductase(phosphorylating) (EC 1.2.1.13, 1.2.1.59), encoded by fig|266.10.peg.5036 or fig|266.10.peg.3339 or fig|266.10.peg.2968.
- Glyceraldehyde3-phosphate <=> Glycerone-phosphate in the cytosol_0. D glyceraldehyde 3 phosphate aldose ketose isomerase (EC 5.3.1.1), encoded by fig|266.10.peg.3919 or fig|266.10.peg.2234.
- NAD + Ethanol <=> NADH + H+ + Acetaldehyde in the cytosol_0. Ethanol:NAD+ oxidoreductase (EC 1.1.1.1, 1.1.1.71), encoded by fig|266.10.peg.2967 or fig|266.10.peg.3019 or fig|266.10.peg.158 or fig|266.10.peg.5147 or fig|266.10.peg.3258 or fig|266.10.peg.3019 or fig|266.10.peg.2967 or fig|266.10.peg.3258 or fig|266.10.peg.5147 or fig|266.10.peg.158.
- H2O + NAD + Acetaldehyde => NADH + Acetate + 2 H+ in the cytosol_0. Acetaldehyde:NAD+ oxidoreductase (EC 1.2.1.3, 1.2.1.5), encoded by fig|266.10.peg.4902 or fig|266.10.peg.3106 or fig|266.10.peg.3242 or fig|266.10.peg.157 or fig|266.10.peg.4766 or fig|266.10.peg.4578 or fig|266.10.peg.1969 or fig|266.10.peg.1645 or fig|266.10.peg.1162 or fig|266.10.peg.5146 or fig|266.10.peg.3341 or fig|266.10.peg.3311 or fig|266.10.peg.2948 or fig|266.10.peg.3490.
- Glucose-1-phosphate <=> D-glucose-6-phosphate in the cytosol_0. alpha-D-Glucose 1-phosphate 1,6-phosphomutase (EC 5.4.2.2, 5.4.2.5), encoded by fig|266.10.peg.3579.

Genes: fig|266.10.peg.3693, fig|266.10.peg.1963, fig|266.10.peg.1962, fig|266.10.peg.2036, fig|266.10.peg.5055, fig|266.10.peg.3622, fig|266.10.peg.4009, fig|266.10.peg.4902, fig|266.10.peg.3106, fig|266.10.peg.3242, fig|266.10.peg.157, fig|266.10.peg.4766, fig|266.10.peg.4578, fig|266.10.peg.1969, fig|266.10.peg.1645, fig|266.10.peg.1162, fig|266.10.peg.5146, fig|266.10.peg.3341, fig|266.10.peg.3311, fig|266.10.peg.2948, fig|266.10.peg.3490, fig|266.10.peg.1393, fig|266.10.peg.1044, fig|266.10.peg.4847, fig|266.10.peg.685, fig|266.10.peg.702, fig|266.10.peg.3919, fig|266.10.peg.2234, fig|266.10.peg.1961, fig|266.10.peg.3352, fig|266.10.peg.1082, fig|266.10.peg.688, fig|266.10.peg.663, fig|266.10.peg.1429, fig|266.10.peg.4862, fig|266.10.peg.2377, fig|266.10.peg.2967, fig|266.10.peg.3019, fig|266.10.peg.158, fig|266.10.peg.5147, fig|266.10.peg.3258, fig|266.10.peg.4944, fig|266.10.peg.4943, fig|266.10.peg.2836, fig|266.10.peg.1060, fig|266.10.peg.2144, fig|266.10.peg.1646, fig|266.10.peg.4047, fig|266.10.peg.4015, fig|266.10.peg.4947, fig|266.10.peg.4692, fig|266.10.peg.5036, fig|266.10.peg.3339, fig|266.10.peg.2968, fig|266.10.peg.3579, fig|266.10.peg.2513